Transport [c, n] in Saccharomyces cerevisiae S288C
Subsystem of The Consensus Genome-Scale Metabolic Model of Yeast (hongzhonglu/digital_cell_course), a genome-scale metabolic model of Saccharomyces cerevisiae S288C. It holds 49 reactions.

- myo-inositol 1,3,4,5,6-pentakisphosphate [cytoplasm] <=> myo-inositol 1,3,4,5,6-pentakisphosphate [nucleus]. 1D-myo-inositol 1,3,4,5,6-pentakisphosphate diffusion, no gene assigned. MetaNetX MNXR125284.
- 2-oxoglutarate [cytoplasm] <=> 2-oxoglutarate [nucleus]. 2-oxoglutarate transport, no gene assigned. MetaNetX MNXR95663.
- acetate [cytoplasm] <=> acetate [nucleus]. acetate transport, no gene assigned. MetaNetX MNXR95431.
- acetyl-CoA [cytoplasm] <=> acetyl-CoA [nucleus]. acetyl-CoA transport, no gene assigned. MetaNetX MNXR95223.
- ADP [cytoplasm] <=> ADP [nucleus]. ADP transport, no gene assigned. MetaNetX MNXR95484.
- AMP [nucleus] <=> AMP [cytoplasm]. AMP transport, no gene assigned. MetaNetX MNXR95830.
- ATP [cytoplasm] <=> ATP [nucleus]. ATP diffusion, no gene assigned. MetaNetX MNXR96140.
- bicarbonate [cytoplasm] <=> bicarbonate [nucleus]. bicarbonate transport, no gene assigned. MetaNetX MNXR100484.
- CDP [cytoplasm] <=> CDP [nucleus]. CDP transport, no gene assigned. MetaNetX MNXR96562.
- CO2 [nucleus] <=> CO2 [cytoplasm]. CO2 transport, no gene assigned. MetaNetX MNXR96810.
- CoA [cytoplasm] <=> CoA [nucleus]. coenzyme A transport, no gene assigned. MetaNetX MNXR96815.
- dADP [cytoplasm] <=> dADP [nucleus]. dADP transport, no gene assigned. MetaNetX MNXR97082.
- dCDP [cytoplasm] <=> dCDP [nucleus]. dCDP transport, no gene assigned. MetaNetX MNXR97182.
- deamido-NAD(+) [cytoplasm] <=> deamido-NAD(+) [nucleus]. deamino-NAD+ diffusion, no gene assigned. MetaNetX MNXR97625.
- dGDP [cytoplasm] <=> dGDP [nucleus]. dGDP transport, no gene assigned. MetaNetX MNXR97314.
- dUDP [cytoplasm] <=> dUDP [nucleus]. dUDP diffusion, no gene assigned. MetaNetX MNXR97812.
- dUMP [cytoplasm] <=> dUMP [nucleus]. dUMP transport, no gene assigned. MetaNetX MNXR97813.
- GDP [cytoplasm] <=> GDP [nucleus]. GDP transport, no gene assigned. MetaNetX MNXR100096.
- H+ [cytoplasm] <=> H+ [nucleus]. H+ diffusion, no gene assigned. MetaNetX MNXR100765.
- hydrogen peroxide [cytoplasm] <=> hydrogen peroxide [nucleus]. hydrogen peroxide transport, no gene assigned. MetaNetX MNXR98640.
- myo-inositol hexakisphosphate [cytoplasm] <=> myo-inositol hexakisphosphate [nucleus]. inositol hexakisphosphate transport, no gene assigned. MetaNetX MNXR101585.
- L-glutamate [cytoplasm] <=> L-glutamate [nucleus]. L-glutamate transport, no gene assigned. MetaNetX MNXR100301.
- L-glutamine [cytoplasm] <=> L-glutamine [nucleus]. L-glutamine transport, no gene assigned. MetaNetX MNXR100259.
- nicotinamide [cytoplasm] <=> nicotinamide [nucleus]. nicotinamide diffusion, no gene assigned. MetaNetX MNXR101918.
- NMN [cytoplasm] <=> NMN [nucleus]. NMN transport, no gene assigned. MetaNetX MNXR101972.
- UMP [cytoplasm] <=> UMP [nucleus]. UMP transport, no gene assigned. MetaNetX MNXR105127.
- H2O [cytoplasm] <=> H2O [nucleus]. water diffusion, no gene assigned. MetaNetX MNXR98641.
- 1-phosphatidyl-1D-myo-inositol 4,5-bisphosphate (1-16:0, 2-16:1) [nucleus] <=> 1-phosphatidyl-1D-myo-inositol 4,5-bisphosphate (1-16:0, 2-16:1) [cytoplasm]. 1-phosphatidyl-1D-myo-inositol 4,5-bisphosphate (1-16:0, 2-16:1) transport, nucleus-cytoplasm, no gene assigned.
- 1-phosphatidyl-1D-myo-inositol 4,5-bisphosphate (1-16:1, 2-16:1) [nucleus] <=> 1-phosphatidyl-1D-myo-inositol 4,5-bisphosphate (1-16:1, 2-16:1) [cytoplasm]. 1-phosphatidyl-1D-myo-inositol 4,5-bisphosphate (1-16:1, 2-16:1) transport, nucleus-cytoplasm, no gene assigned.
- 1-phosphatidyl-1D-myo-inositol 4,5-bisphosphate (1-18:0, 2-16:1) [nucleus] <=> 1-phosphatidyl-1D-myo-inositol 4,5-bisphosphate (1-18:0, 2-16:1) [cytoplasm]. 1-phosphatidyl-1D-myo-inositol 4,5-bisphosphate (1-18:0, 2-16:1) transport, nucleus-cytoplasm, no gene assigned.
- 1-phosphatidyl-1D-myo-inositol 4,5-bisphosphate (1-18:1, 2-16:1) [nucleus] <=> 1-phosphatidyl-1D-myo-inositol 4,5-bisphosphate (1-18:1, 2-16:1) [cytoplasm]. 1-phosphatidyl-1D-myo-inositol 4,5-bisphosphate (1-18:1, 2-16:1) transport, nucleus-cytoplasm, no gene assigned.
- 1-phosphatidyl-1D-myo-inositol 4,5-bisphosphate (1-16:0, 2-18:1) [nucleus] <=> 1-phosphatidyl-1D-myo-inositol 4,5-bisphosphate (1-16:0, 2-18:1) [cytoplasm]. 1-phosphatidyl-1D-myo-inositol 4,5-bisphosphate (1-16:0, 2-18:1) transport, nucleus-cytoplasm, no gene assigned.
- 1-phosphatidyl-1D-myo-inositol 4,5-bisphosphate (1-16:1, 2-18:1) [nucleus] <=> 1-phosphatidyl-1D-myo-inositol 4,5-bisphosphate (1-16:1, 2-18:1) [cytoplasm]. 1-phosphatidyl-1D-myo-inositol 4,5-bisphosphate (1-16:1, 2-18:1) transport, nucleus-cytoplasm, no gene assigned.
- 1-phosphatidyl-1D-myo-inositol 4,5-bisphosphate (1-18:0, 2-18:1) [nucleus] <=> 1-phosphatidyl-1D-myo-inositol 4,5-bisphosphate (1-18:0, 2-18:1) [cytoplasm]. 1-phosphatidyl-1D-myo-inositol 4,5-bisphosphate (1-18:0, 2-18:1) transport, nucleus-cytoplasm, no gene assigned.
- 1-phosphatidyl-1D-myo-inositol 4,5-bisphosphate (1-18:1, 2-18:1) [nucleus] <=> 1-phosphatidyl-1D-myo-inositol 4,5-bisphosphate (1-18:1, 2-18:1) [cytoplasm]. 1-phosphatidyl-1D-myo-inositol 4,5-bisphosphate (1-18:1, 2-18:1) transport, nucleus-cytoplasm, no gene assigned.
- diglyceride (1-16:0, 2-16:1) [nucleus] <=> diglyceride (1-16:0, 2-16:1) [cytoplasm]. diglyceride (1-16:0, 2-16:1) transport, nucleus-cytoplasm, no gene assigned.
- diglyceride (1-16:1, 2-16:1) [nucleus] <=> diglyceride (1-16:1, 2-16:1) [cytoplasm]. diglyceride (1-16:1, 2-16:1) transport, nucleus-cytoplasm, no gene assigned.
- diglyceride (1-18:0, 2-16:1) [nucleus] <=> diglyceride (1-18:0, 2-16:1) [cytoplasm]. diglyceride (1-18:0, 2-16:1) transport, nucleus-cytoplasm, no gene assigned.
- diglyceride (1-18:1, 2-16:1) [nucleus] <=> diglyceride (1-18:1, 2-16:1) [cytoplasm]. diglyceride (1-18:1, 2-16:1) transport, nucleus-cytoplasm, no gene assigned.
- diglyceride (1-16:0, 2-18:1) [nucleus] <=> diglyceride (1-16:0, 2-18:1) [cytoplasm]. diglyceride (1-16:0, 2-18:1) transport, nucleus-cytoplasm, no gene assigned.
- diglyceride (1-16:1, 2-18:1) [nucleus] <=> diglyceride (1-16:1, 2-18:1) [cytoplasm]. diglyceride (1-16:1, 2-18:1) transport, nucleus-cytoplasm, no gene assigned.
- diglyceride (1-18:0, 2-18:1) [nucleus] <=> diglyceride (1-18:0, 2-18:1) [cytoplasm]. diglyceride (1-18:0, 2-18:1) transport, nucleus-cytoplasm, no gene assigned.
- diglyceride (1-18:1, 2-18:1) [nucleus] <=> diglyceride (1-18:1, 2-18:1) [cytoplasm]. diglyceride (1-18:1, 2-18:1) transport, nucleus-cytoplasm, no gene assigned.
- ADP-ribose [cytoplasm] <=> ADP-ribose [nucleus]. ADP-ribose transport, no gene assigned. MetaNetX MNXR95481. added after Gapfilling (PR #185); unknown transporter
- UDP [cytoplasm] <=> UDP [nucleus]. UDP transport, no gene assigned. MetaNetX MNXR105076. added after Gapfilling (PR #185); unknown transporter
- TRX1 disulphide [cytoplasm] <=> TRX1 disulphide [nucleus]. TRX1 disulphide transport, no gene assigned. MetaNetX MNXR104921. added after Gapfilling (PR #185); seed:rxn13406; unknown transporter
- (R)-acetoin [cytoplasm] + H+ [cytoplasm] <=> H+ [nucleus] + (R)-acetoin [nucleus]. (R)-acetoin transport, no gene assigned. MetaNetX MNXR95426. added after Gapfilling (PR #185); unknown transporter
- S-adenosyl-L-methionine [cytoplasm] <=> S-adenosyl-L-methionine [nucleus]. S-adenosyl-L-methionine transport, no gene assigned. MetaNetX MNXR95809. added after Gapfilling (PR #185); seed:rxn09784;unknown transporter
- H+ [cytoplasm] + polyphosphate [cytoplasm] <=> H+ [nucleus] + polyphosphate [nucleus]. polyphosphate transport, c-n, no gene assigned. Volatile esters and polyphosphate curation (PR #337)